PS_utrecht_gapfilled_RCH2-oxoglutarate (NJPBioInfoProjects/bf768_final_project_psimiae_database): Nicotinate and nicotinamide metabolism
Organism: an organism or community that the file does not name
4 reactions.
The model file names no subsystems; reactions are grouped by the subsystem or pathway that their identifiers have in BiGG, VMH, KEGG or MetaCyc, so a group may be only a fragment of its pathway.

reaction | equation | compartment | EC | gene rule | PMID
rxn01265_c0: Nicotinate D-ribonucleotide:diphosphate phosphoribosyltransferase | Niacin + PRPP -> Nicotinate ribonucleotide + PPi | cytosol | 2.4.2.11 | - | -
rxn00938_c0: Nicotinamide amidohydrolase | Niacin + NH3 -> H2O + Nicotinamide | cytosol | 3.5.1.19, 3.5.1.4 | - | -
rxn00075_c0: NAD+ glycohydrolase | ADPribose + H+ + Nicotinamide -> NAD + H2O | cytosol | 3.2.2.6, 3.2.2.5 | - | -
rxn02988_c0: glycerone phosphate:iminosuccinate alkyltransferase (cyclizing) | Quinolinate + Phosphate + 2 H2O -> Glycerone-phosphate + Iminoaspartate | cytosol | 2.5.1.72 | - | -